# Fatty acid biosynthesis - Mycobacterium sp. MS1601
KEGG pathway myw00061
Organism: Mycobacterium sp. MS1601 (Prokaryotes > Bacteria > Actinomycetota > Mycobacterium)
Genes are placed on KEGG's reference pathway by orthology. The organism may not use every step.
Only part of this genome's gene assignments is listed here.
Class: Metabolism > Lipid metabolism

Fatty acid biosynthesis, elongation (module M00083, complete in this genome):
1. Acetyl-[acyl-carrier protein] + Malonyl-[acyl-carrier protein] => Acetoacetyl-[acp]. Acetyl-[acyl-carrier protein] + Malonyl-[acyl-carrier protein] <=> Acetoacetyl-[acp] + CO2 + Acyl-carrier protein (R04355, EC 2.3.1.-). Catalysed by fatty acid synthase, bacteria type: BVC93_20165.
2. Acetoacetyl-[acp] <=> (3R)-3-Hydroxybutanoyl-[acyl-carrier protein]. (3R)-3-Hydroxybutanoyl-[acyl-carrier protein] + NADP+ <=> Acetoacetyl-[acp] + NADPH + H+ (R04533, EC 1.1.1.100, 2.3.1.-). Catalysed by 3-oxoacyl-[acyl-carrier protein] reductase: BVC93_02565, BVC93_08460, BVC93_08490, BVC93_09710, BVC93_13120, BVC93_21200; fatty acid synthase, bacteria type: BVC93_20165.
3. (3R)-3-Hydroxybutanoyl-[acyl-carrier protein] <=> But-2-enoyl-[acyl-carrier protein]. (3R)-3-Hydroxybutanoyl-[acyl-carrier protein] <=> But-2-enoyl-[acyl-carrier protein] + H2O (R04428, EC 2.3.1.-). Catalysed by fatty acid synthase, bacteria type: BVC93_20165.
4. But-2-enoyl-[acyl-carrier protein] <=> Butyryl-[acp]. Butyryl-[acp] + NAD+ <=> But-2-enoyl-[acyl-carrier protein] + NADH + H+ (R04429, EC 2.3.1.-). Catalysed by fatty acid synthase, bacteria type: BVC93_20165.
5. Butyryl-[acp] + Malonyl-[acyl-carrier protein] => 3-Oxohexanoyl-[acp]. Butyryl-[acp] + Malonyl-[acyl-carrier protein] <=> 3-Oxohexanoyl-[acp] + CO2 + Acyl-carrier protein (R04952, EC 2.3.1.-). Catalysed by fatty acid synthase, bacteria type: BVC93_20165.
6. 3-Oxohexanoyl-[acp] <=> (3R)-3-Hydroxyhexanoyl-[acyl-carrier protein]. (3R)-3-Hydroxyhexanoyl-[acyl-carrier protein] + NADP+ <=> 3-Oxohexanoyl-[acp] + NADPH + H+ (R04953, EC 1.1.1.100, 2.3.1.-). Catalysed by 3-oxoacyl-[acyl-carrier protein] reductase: BVC93_02565, BVC93_08460, BVC93_08490, BVC93_09710, BVC93_13120, BVC93_21200; fatty acid synthase, bacteria type: BVC93_20165.
7. (3R)-3-Hydroxyhexanoyl-[acyl-carrier protein] <=> trans-Hex-2-enoyl-[acp]. (3R)-3-Hydroxyhexanoyl-[acyl-carrier protein] <=> trans-Hex-2-enoyl-[acp] + H2O (R04954, EC 2.3.1.-). Catalysed by fatty acid synthase, bacteria type: BVC93_20165.
8. trans-Hex-2-enoyl-[acp] <=> Hexanoyl-[acp]. Hexanoyl-[acp] + NAD+ <=> trans-Hex-2-enoyl-[acp] + NADH + H+ (R04955, EC 2.3.1.-). Catalysed by fatty acid synthase, bacteria type: BVC93_20165.
9. Hexanoyl-[acp] + Malonyl-[acyl-carrier protein] => 3-Oxooctanoyl-[acp]. Hexanoyl-[acp] + Malonyl-[acyl-carrier protein] <=> 3-Oxooctanoyl-[acp] + CO2 + Acyl-carrier protein (R04957, EC 2.3.1.-). Catalysed by fatty acid synthase, bacteria type: BVC93_20165.
10. 3-Oxooctanoyl-[acp] <=> (3R)-3-Hydroxyoctanoyl-[acyl-carrier protein]. (3R)-3-Hydroxyoctanoyl-[acyl-carrier protein] + NADP+ <=> 3-Oxooctanoyl-[acp] + NADPH + H+ (R04536, EC 1.1.1.100, 2.3.1.-). Catalysed by 3-oxoacyl-[acyl-carrier protein] reductase: BVC93_02565, BVC93_08460, BVC93_08490, BVC93_09710, BVC93_13120, BVC93_21200; fatty acid synthase, bacteria type: BVC93_20165.
11. (3R)-3-Hydroxyoctanoyl-[acyl-carrier protein] <=> trans-Oct-2-enoyl-[acp]. (3R)-3-Hydroxyoctanoyl-[acyl-carrier protein] <=> trans-Oct-2-enoyl-[acp] + H2O (R04537, EC 2.3.1.-). Catalysed by fatty acid synthase, bacteria type: BVC93_20165.
12. trans-Oct-2-enoyl-[acp] <=> Octanoyl-[acp]. Octanoyl-[acp] + NAD+ <=> trans-Oct-2-enoyl-[acp] + NADH + H+ (R04958, EC 2.3.1.-). Catalysed by fatty acid synthase, bacteria type: BVC93_20165.
13. Octanoyl-[acp] + Malonyl-[acyl-carrier protein] => 3-Oxodecanoyl-[acp]. Octanoyl-[acp] + Malonyl-[acyl-carrier protein] <=> 3-Oxodecanoyl-[acp] + CO2 + Acyl-carrier protein (R04960, EC 2.3.1.-). Catalysed by fatty acid synthase, bacteria type: BVC93_20165.
14. 3-Oxodecanoyl-[acp] <=> (3R)-3-Hydroxydecanoyl-[acyl-carrier protein]. (3R)-3-Hydroxydecanoyl-[acyl-carrier protein] + NADP+ <=> 3-Oxodecanoyl-[acp] + NADPH (R04534, EC 1.1.1.100, 2.3.1.-). Catalysed by 3-oxoacyl-[acyl-carrier protein] reductase: BVC93_02565, BVC93_08460, BVC93_08490, BVC93_09710, BVC93_13120, BVC93_21200; fatty acid synthase, bacteria type: BVC93_20165.
15. (3R)-3-Hydroxydecanoyl-[acyl-carrier protein] <=> trans-Dec-2-enoyl-[acp]. (3R)-3-Hydroxydecanoyl-[acyl-carrier protein] <=> trans-Dec-2-enoyl-[acp] + H2O (R04535, EC 2.3.1.-). Catalysed by fatty acid synthase, bacteria type: BVC93_20165.
16. trans-Dec-2-enoyl-[acp] <=> Decanoyl-[acp]. Decanoyl-[acp] + NAD+ <=> trans-Dec-2-enoyl-[acp] + NADH + H+ (R04961, EC 2.3.1.-). Catalysed by fatty acid synthase, bacteria type: BVC93_20165.
17. Decanoyl-[acp] + Malonyl-[acyl-carrier protein] => 3-Oxododecanoyl-[acp]. Decanoyl-[acp] + Malonyl-[acyl-carrier protein] <=> 3-Oxododecanoyl-[acp] + CO2 + Acyl-carrier protein (R04963, EC 2.3.1.-). Catalysed by fatty acid synthase, bacteria type: BVC93_20165.
18. 3-Oxododecanoyl-[acp] <=> (3R)-3-Hydroxydodecanoyl-[acyl-carrier protein]. (3R)-3-Hydroxydodecanoyl-[acyl-carrier protein] + NADP+ <=> 3-Oxododecanoyl-[acp] + NADPH + H+ (R04964, EC 1.1.1.100, 2.3.1.-). Catalysed by 3-oxoacyl-[acyl-carrier protein] reductase: BVC93_02565, BVC93_08460, BVC93_08490, BVC93_09710, BVC93_13120, BVC93_21200; fatty acid synthase, bacteria type: BVC93_20165.
19. (3R)-3-Hydroxydodecanoyl-[acyl-carrier protein] <=> trans-Dodec-2-enoyl-[acp]. (3R)-3-Hydroxydodecanoyl-[acyl-carrier protein] <=> trans-Dodec-2-enoyl-[acp] + H2O (R04965, EC 2.3.1.-). Catalysed by fatty acid synthase, bacteria type: BVC93_20165.
20. trans-Dodec-2-enoyl-[acp] <=> Dodecanoyl-[acyl-carrier protein]. Dodecanoyl-[acyl-carrier protein] + NAD+ <=> trans-Dodec-2-enoyl-[acp] + NADH + H+ (R04724, EC 2.3.1.-). Catalysed by fatty acid synthase, bacteria type: BVC93_20165.
21. Dodecanoyl-[acyl-carrier protein] + Malonyl-[acyl-carrier protein] => 3-Oxotetradecanoyl-[acp]. Dodecanoyl-[acyl-carrier protein] + Malonyl-[acyl-carrier protein] <=> 3-Oxotetradecanoyl-[acp] + CO2 + Acyl-carrier protein (R04726, EC 2.3.1.-). Catalysed by fatty acid synthase, bacteria type: BVC93_20165.
22. 3-Oxotetradecanoyl-[acp] <=> (3R)-3-Hydroxytetradecanoyl-[acyl-carrier protein]. (3R)-3-Hydroxytetradecanoyl-[acyl-carrier protein] + NADP+ <=> 3-Oxotetradecanoyl-[acp] + NADPH + H+ (R04566, EC 1.1.1.100, 2.3.1.-). Catalysed by 3-oxoacyl-[acyl-carrier protein] reductase: BVC93_02565, BVC93_08460, BVC93_08490, BVC93_09710, BVC93_13120, BVC93_21200; fatty acid synthase, bacteria type: BVC93_20165.
23. (3R)-3-Hydroxytetradecanoyl-[acyl-carrier protein] <=> trans-Tetradec-2-enoyl-[acp]. (3R)-3-Hydroxytetradecanoyl-[acyl-carrier protein] <=> trans-Tetradec-2-enoyl-[acp] + H2O (R04568, EC 2.3.1.-). Catalysed by fatty acid synthase, bacteria type: BVC93_20165.
24. trans-Tetradec-2-enoyl-[acp] <=> Tetradecanoyl-[acp]. Tetradecanoyl-[acp] + NAD+ <=> trans-Tetradec-2-enoyl-[acp] + NADH + H+ (R04966, EC 2.3.1.-). Catalysed by fatty acid synthase, bacteria type: BVC93_20165.
25. Tetradecanoyl-[acp] + Malonyl-[acyl-carrier protein] => 3-Oxohexadecanoyl-[acp]. Tetradecanoyl-[acp] + Malonyl-[acyl-carrier protein] <=> 3-Oxohexadecanoyl-[acp] + CO2 + Acyl-carrier protein (R04968, EC 2.3.1.-). Catalysed by fatty acid synthase, bacteria type: BVC93_20165.
26. 3-Oxohexadecanoyl-[acp] <=> (3R)-3-Hydroxypalmitoyl-[acyl-carrier protein]. (3R)-3-Hydroxypalmitoyl-[acyl-carrier protein] + NADP+ <=> 3-Oxohexadecanoyl-[acp] + NADPH + H+ (R04543, EC 1.1.1.100, 2.3.1.-). Catalysed by 3-oxoacyl-[acyl-carrier protein] reductase: BVC93_02565, BVC93_08460, BVC93_08490, BVC93_09710, BVC93_13120, BVC93_21200; fatty acid synthase, bacteria type: BVC93_20165.
27. (3R)-3-Hydroxypalmitoyl-[acyl-carrier protein] <=> trans-Hexadec-2-enoyl-[acp]. (3R)-3-Hydroxypalmitoyl-[acyl-carrier protein] <=> trans-Hexadec-2-enoyl-[acp] + H2O (R04544, EC 2.3.1.-). Catalysed by fatty acid synthase, bacteria type: BVC93_20165.
28. trans-Hexadec-2-enoyl-[acp] <=> Hexadecanoyl-[acp]. Hexadecanoyl-[acp] + NAD+ <=> trans-Hexadec-2-enoyl-[acp] + NADH + H+ (R04969, EC 2.3.1.-). Catalysed by fatty acid synthase, bacteria type: BVC93_20165.

Fatty acid biosynthesis, initiation (module M00082, complete in this genome):
1. Acetyl-CoA <=> Malonyl-CoA. ATP + Acetyl-CoA + HCO3- <=> ADP + Orthophosphate + Malonyl-CoA (R00742, EC 6.4.1.2). Catalysed by acetyl-CoA carboxylase biotin carboxyl carrier protein: BVC93_02015; acetyl-CoA/propionyl-CoA/long-chain acyl-CoA carboxylase, biotin carboxylase, biotin carboxyl carrier protein: BVC93_02395; acetyl-CoA/propionyl-CoA carboxylase carboxyl transferase subunit: BVC93_22715.
2. Malonyl-CoA => Malonyl-[acyl-carrier protein]. Malonyl-CoA + Acyl-carrier protein <=> CoA + Malonyl-[acyl-carrier protein] (R01626, EC 2.3.1.39, 2.3.1.-). Catalysed by [acyl-carrier-protein] S-malonyltransferase: BVC93_04595, BVC93_22735; fatty acid synthase, bacteria type: BVC93_20165.
3. From the substrate of step 1: Acetyl-CoA => Acetyl-[acyl-carrier protein]. Acetyl-CoA + Acyl-carrier protein <=> CoA + Acetyl-[acyl-carrier protein] (R01624, EC 2.3.1.-). Catalysed by fatty acid synthase, bacteria type: BVC93_20165.
4. Acetyl-[acyl-carrier protein] + Malonyl-[acyl-carrier protein] => Acetoacetyl-[acp]. Reaction R04355 (BVC93_20165), as in step 1 of module M00083.

Further reactions:
* 3-Oxoacyl-[acyl-carrier protein] <=> (3R)-3-Hydroxyacyl-[acyl-carrier protein]. (3R)-3-Hydroxyacyl-[acyl-carrier protein] + NADP+ <=> 3-Oxoacyl-[acyl-carrier protein] + NADPH + H+ (R02767, EC 1.1.1.100). Catalysed by 3-oxoacyl-[acyl-carrier protein] reductase: BVC93_02565, BVC93_08460, BVC93_08490, BVC93_09710, BVC93_13120, BVC93_21200.
* Hexadecanoyl-[acp] + Malonyl-[acyl-carrier protein] => 3-Oxostearoyl-[acp]. Hexadecanoyl-[acp] + Malonyl-[acyl-carrier protein] <=> 3-Oxostearoyl-[acp] + Acyl-carrier protein + CO2 (R07762, EC 2.3.1.-). Catalysed by fatty acid synthase, bacteria type: BVC93_20165.
* 3-Oxostearoyl-[acp] <=> (3R)-3-Hydroxyoctadecanoyl-[acyl-carrier protein]. 3-Oxostearoyl-[acp] + NADPH + H+ <=> (3R)-3-Hydroxyoctadecanoyl-[acyl-carrier protein] + NADP+ (R07763, EC 1.1.1.100, 2.3.1.-). Catalysed by 3-oxoacyl-[acyl-carrier protein] reductase: BVC93_02565, BVC93_08460, BVC93_08490, BVC93_09710, BVC93_13120, BVC93_21200; fatty acid synthase, bacteria type: BVC93_20165.
* (3R)-3-Hydroxyoctadecanoyl-[acyl-carrier protein] <=> (2E)-Octadecenoyl-[acp]. (3R)-3-Hydroxyoctadecanoyl-[acyl-carrier protein] <=> (2E)-Octadecenoyl-[acp] + H2O (R07764, EC 2.3.1.-). Catalysed by fatty acid synthase, bacteria type: BVC93_20165.
* (2E)-Octadecenoyl-[acp] <=> Octadecanoyl-[acyl-carrier protein]. (2E)-Octadecenoyl-[acp] + NADH + H+ <=> Octadecanoyl-[acyl-carrier protein] + NAD+ (R07765, EC 2.3.1.-). Catalysed by fatty acid synthase, bacteria type: BVC93_20165.
* Octadecanoyl-[acyl-carrier protein] => Oleoyl-[acyl-carrier protein]. Octadecanoyl-[acyl-carrier protein] + 2 Reduced ferredoxin + Oxygen + 2 H+ <=> Oleoyl-[acyl-carrier protein] + 2 Oxidized ferredoxin + 2 H2O (R03370, EC 1.14.19.2). Catalysed by acyl-[acyl-carrier protein] desaturase: BVC93_17805.
* Hexadecanoyl-[acp] => Hexadecenoyl-[acyl-carrier protein]. Hexadecanoyl-[acp] + 2 Reduced ferredoxin + Oxygen + 2 H+ <=> Hexadecenoyl-[acyl-carrier protein] + 2 Oxidized ferredoxin + 2 H2O (R08161, EC 1.14.19.2). Catalysed by acyl-[acyl-carrier protein] desaturase: BVC93_17805.
* Hexadecanoyl-[acp] => Palmitoyl-CoA. Hexadecanoyl-[acp] + CoA <=> Palmitoyl-CoA + Acyl-carrier protein (R10700, EC 2.3.1.-). Catalysed by fatty acid synthase, bacteria type: BVC93_20165.
* Malonyl-CoA + Acetyl-CoA => Long-chain acyl-CoA. Acetyl-CoA + n Malonyl-CoA + n NADPH + n NADH + 2n H+ <=> Long-chain acyl-CoA + n CoA + n CO2 + n NADP+ + n NAD+ + n H2O (R12328, EC 2.3.1.-). Catalysed by fatty acid synthase, bacteria type: BVC93_20165.

Modules complete in this genome:
* Fatty acid biosynthesis, initiation (M00082)
* Fatty acid biosynthesis, elongation (M00083)
